Lactobacillus plantarum strain CNW10 (Tjmoutinho/Lactobacillus): Tryptophan metabolism
Organism: Lactiplantibacillus plantarum
3 reactions and 2 genes.
The model file names no subsystems; reactions are grouped by the subsystem or pathway that their identifiers have in BiGG, VMH, KEGG or MetaCyc, so a group may be only a fragment of its pathway.

reaction | equation | compartment | EC | gene rule | PMID
rxn03366_c: rxn03366 | H2O + NADP + 5-(2'-Formylethyl)-4,6-dihydroxypicolinate <-> NADPH + 2 H+ + 5-(2'-Carboxyethyl)-4,6-dihydroxypicolinate | cytosol | 1.2.1.- | 1590_._202_._peg_._2260 | -
rxn03365_c: rxn03365 | H2O + NAD + 5-(2'-Formylethyl)-4,6-dihydroxypicolinate <-> NADH + 2 H+ + 5-(2'-Carboxyethyl)-4,6-dihydroxypicolinate | cytosol | 1.2.1.- | 1590_._202_._peg_._2260 | -
rxn02222_c: Indole-3-acetamide amidohydrolase | H2O + Indole-3-acetamide -> NH3 + Indoleacetate | cytosol | 3.5.1.4 | 1590_._202_._peg_._287 | -